Pathway: Taurine and hypotaurine metabolism - Polynucleobacter sp. TUM22923
KEGG pathway polt00430
Organism: Polynucleobacter sp. TUM22923 (Prokaryotes > Bacteria > Betaproteobacteria > Polynucleobacter)
Genes are placed on KEGG's reference pathway by orthology. The organism may not use every step.
Only part of this genome's gene assignments is listed here.
Class: Metabolism > Metabolism of other amino acids

## Reactions
* L-Alanine <=> Pyruvate. L-Alanine + NAD+ + H2O <=> Pyruvate + Ammonia + NADH + H+ (R00396, EC 1.4.1.1). Catalysed by alanine dehydrogenase: ald (TUM22923_04460).
